One subsystem of Model Exported from COBRA Toolbox (emilpaulitz/PCM), a genome-scale metabolic model of an organism or community that the file does not name: 11 reactions and 6 genes.

1. O-phospho-L-serine phosphohydrolase, EC 3.1.3.3
   H2O, water + O-Phosphoserine → Orthophosphate + Serine  (chloroplast)
   Genes: ATBur_0_1G27170

2. 3-Phospho-D-glycerate:NAD+ 2-oxidoreductase, EC 1.1.1.95
   3-Phosphoglycerate + NAD+ → NADH + H+, proton + 3-Phosphohydroxypyruvate  (chloroplast)
   Genes: ATBur_0_1G26330

3. 3-Phospho-D-glycerate:NAD+ 2-oxidoreductase (reversible), EC 1.1.1.95
   NADH + H+, proton + 3-Phosphohydroxypyruvate → 3-Phosphoglycerate + NAD+  (chloroplast)
   Genes: ATBur_0_1G26330

4. 3-Phospho-D-glycerate:NAD+ 2-oxidoreductase, EC 1.1.1.95
   3-Phosphoglycerate + NAD+ → NADH + H+, proton + 3-Phosphohydroxypyruvate  (chloroplast)
   Genes: ATBur_0_3G28710

5. 3-Phospho-D-glycerate:NAD+ 2-oxidoreductase (reversible), EC 1.1.1.95
   NADH + H+, proton + 3-Phosphohydroxypyruvate → 3-Phosphoglycerate + NAD+  (chloroplast)
   Genes: ATBur_0_3G28710

6. 3-Phospho-D-glycerate:NAD+ 2-oxidoreductase, EC 1.1.1.95
   3-Phosphoglycerate + NAD+ → NADH + H+, proton + 3-Phosphohydroxypyruvate  (chloroplast)
   Genes: ATBur_0_4G41400

7. 3-Phospho-D-glycerate:NAD+ 2-oxidoreductase (reversible), EC 1.1.1.95
   NADH + H+, proton + 3-Phosphohydroxypyruvate → 3-Phosphoglycerate + NAD+  (chloroplast)
   Genes: ATBur_0_4G41400

8. 3-Phosphoserine:2-oxoglutarate aminotransferase (reversible), EC 2.6.1.52
   Glutamate + 3-Phosphohydroxypyruvate → alpha-Ketoglutarate, 2-Oxoglutarate + O-Phosphoserine  (chloroplast)
   Genes: ATBur_0_2G17510

9. 3-Phosphoserine:2-oxoglutarate aminotransferase, EC 2.6.1.52
   alpha-Ketoglutarate, 2-Oxoglutarate + O-Phosphoserine → Glutamate + 3-Phosphohydroxypyruvate  (chloroplast)
   Genes: ATBur_0_2G17510

10. 3-Phosphoserine:2-oxoglutarate aminotransferase (reversible), EC 2.6.1.52
   Glutamate + 3-Phosphohydroxypyruvate → alpha-Ketoglutarate, 2-Oxoglutarate + O-Phosphoserine  (chloroplast)
   Genes: ATBur_0_4G42820

11. 3-Phosphoserine:2-oxoglutarate aminotransferase, EC 2.6.1.52
   alpha-Ketoglutarate, 2-Oxoglutarate + O-Phosphoserine → Glutamate + 3-Phosphohydroxypyruvate  (chloroplast)
   Genes: ATBur_0_4G42820

Subsystem: MetaCyc:L-serine biosynthesis I